AGORA2 Escherichia coli P0305260 9: Fructose and mannose metabolism
Organism: Escherichia coli P0305260 9
18 reactions and 16 genes.

1. D-Fructose 1-Phosphate D-Glyceraldehyde-3-Phosphate-Lyase, EC 4.1.2.13
   D-Fructose 1-phosphate <=> Dihydroxyacetone phosphate + D-Glyceraldehyde  (cytosol)
   Genes: ECP03052609_RS15755
   Rhea 30854; KEGG R02568; MetaNetX MNXR99460

2. L-fuculose 1-phosphate aldolase, EC 4.1.2.17
   L-Fuculose 1-phosphate <=> Dihydroxyacetone phosphate + (S)-lactaldehyde  (cytosol)
   Genes: ECP03052609_RS15050
   MetaNetX MNXR82812

3. Rhamnulose-1-phosphate aldolase, EC 4.1.2.19
   L-Rhamnulose 1-phosphate <=> Dihydroxyacetone phosphate + (S)-lactaldehyde  (cytosol)
   Genes: ECP03052609_RS21110
   MetaNetX MNXR84117

4. L-fucose isomerase, EC 5.3.1.25
   L-fucose <=> L-fuculose  (cytosol)
   Genes: ECP03052609_RS15060
   MetaNetX MNXR2192

5. L-fuculokinase, EC 2.7.1.51
   ATP + L-fuculose => ADP + L-Fuculose 1-phosphate + H+  (cytosol)
   Genes: ECP03052609_RS15065
   MetaNetX MNXR2193

6. Hexokinase (D-Mannose:ATP), EC 2.7.1.1, 2.7.1.7
   ATP + D-Mannose => ADP + H+ + D-Mannose 6-phosphate  (cytosol)
   Rhea 11031; KEGG R01326; MetaNetX MNXR95795

7. Mannose-6-Phosphate Isomerase, EC 5.3.1.8
   D-Mannose 6-phosphate <=> D-Fructose 6-phosphate  (cytosol)
   Genes: ECP03052609_RS09075 or ECP03052609_RS11330
   KEGG R01819; MetaNetX MNXR101382

8. mannitol-1-phosphate 5-dehydrogenase, EC 1.1.1.17
   D-Mannitol 1-phosphate + NAD+ <=> D-Fructose 6-phosphate + H+ + NADH  (cytosol)
   Genes: ECP03052609_RS19320
   MetaNetX MNXR83262

9. sorbitol-6-phosphate dehydrogenase, EC 1.1.1.140
   NAD+ + D-Sorbitol 6-phosphate <=> D-Fructose 6-phosphate + H+ + NADH  (cytosol)
   Genes: ECP03052609_RS14525
   MetaNetX MNXR84172

10. Phosphomannomutase, EC 5.4.2.8
   D-Mannose 1-phosphate <=> D-Mannose 6-phosphate  (cytosol)
   Genes: ECP03052609_RS11325
   Rhea 11143; KEGG R01818; MetaNetX MNXR101729

11. Mannose-1-Phosphate Guanylyltransferase (GDP), EC 2.7.7.22
   GDP + H+ + D-Mannose 1-phosphate => GDP-alpha-D-mannose(2-) + phosphate  (cytosol)
   Genes: ECP03052609_RS11330
   Rhea 12908; KEGG R00883; MetaNetX MNXR101376

12. GDP-D-Mannose Dehydratase, EC 4.2.1.47
   GDP-alpha-D-mannose(2-) => GDP-4-dehydro-6-deoxy-alpha-D-mannose(2-) + H2O  (cytosol)
   Genes: ECP03052609_RS11350
   Rhea 23823; KEGG R00888; MetaNetX MNXR100377

13. GDP-L-Fucose Synthase, EC 1.1.1.271
   GDP-4-dehydro-6-deoxy-alpha-D-mannose(2-) + H+ + NADPH => GDP-L-fucose(2-) + NADP+  (cytosol)
   Genes: ECP03052609_RS11345
   Rhea 18888; KEGG R05692; MetaNetX MNXR100108

14. Alpha-galactosidase (EC 3.2.1.22)
   H2O + mannotriose (beta-1,4) <=> D-Galactose + Melibiose  (cytosol)
   Genes: ECP03052609_RS22255
   MetaNetX MNXR79744

15. L-rhamnose isomerase, EC 5.3.1.14
   L-Rhamnose <=> L-Rhamnulose  (cytosol)
   Genes: ECP03052609_RS21115
   MetaNetX MNXR4630

16. rhamnulokinase, EC 2.7.1.5
   ATP + L-Rhamnulose => ADP + H+ + L-Rhamnulose 1-phosphate  (cytosol)
   Genes: ECP03052609_RS21120
   MetaNetX MNXR4631

17. xylose isomerase, EC 5.3.1.5
   D-glucose <=> D-Fructose  (cytosol)
   Genes: ECP03052609_RS19090
   MetaNetX MNXR93649

18. Hexokinase (D-Fructose:ATP), EC 2.7.1.1, 2.7.1.4
   ATP + D-Fructose => ADP + D-Fructose 6-phosphate + H+  (cytosol)
   KEGG R00867; MetaNetX MNXR100614